# Cornified envelope formation - Levilactobacillus brevis KB290
KEGG pathway lbk04382
Organism: Levilactobacillus brevis KB290 (Prokaryotes > Bacteria > Bacilli > Levilactobacillus)
Genes are placed on KEGG's reference pathway by orthology. The organism may not use every step.
Only part of this genome's gene assignments is listed here.
Class: Organismal Systems > Development and regeneration

Genes:
  LVISKB_0246: Glucan Endo-1 6-Beta-Glucosidase [K01201; EC 3.2.1.45]
